One subsystem of L_salivarius (behzadk/ParaGEM), a genome-scale metabolic model of an organism or community that the file does not name: 9 reactions and 7 genes.
The model file names no subsystems; reactions are grouped by the subsystem or pathway that their identifiers have in BiGG, VMH, KEGG or MetaCyc, so a group may be only a fragment of its pathway.

1. Tetrahydrodipicolinate acetyltransferase, EC 2.3.1.-, 2.3.1.89
   Acetyl-CoA + H2O + 2,3,4,5-Tetrahydrodipicolinate → CoA + N Acetyl L 2 amino 6 oxopimelate  (cytosol)
   Genes: KRM70355_1

2. Acetyl L L diaminopimelate aminotransferase
   L-Glutamate + N Acetyl L 2 amino 6 oxopimelate → 2-Oxoglutarate + N6 Acetyl LL 2 6 diaminopimelate  (cytosol)
   Genes: KRM70867_1

3. N6 acetyl LL 2 6 diaminoheptanedioate amidohydrolase
   H2O + N6 Acetyl LL 2 6 diaminopimelate ⇌ LL-2,6-Diaminoheptanedioate + Acetate  (cytosol)
   Genes: KRM70356_1

4. Tryptophanase  L cysteine, EC 4.4.1.1, 4.4.1.28, 4.4.1.8
   L-Cysteine + H2O → H+ + Hydrogen sulfide + Ammonium + Pyruvate  (cytosol)
   Genes: KRM69798_1

5. 2 keto 4 methylthiobutyrate transamination
   L-Aspartate + 2-keto-4-methylthiobutyrate → L-Methionine + Oxaloacetate  (cytosol)
   Genes: KRM68728_1

6. L methionine R oxide  H2O2
   Hydrogen peroxide + L-Methionine → H2O + L methionine R oxide  (cytosol)
   Genes: KRM69800_1

7. L methionine R oxide reductase  trdrd
   Reduced thioredoxin + L methionine R oxide → H2O + L-Methionine + Oxidized thioredoxin  (cytosol)
   Genes: KRM69800_1

8. L methionine S oxide reductase  H2O2
   Hydrogen peroxide + L-Methionine → H2O + L Methionine S oxide  (cytosol)
   Genes: KRM70937_1

9. L methionine S oxide reductase  trdrd, EC 1.8.4.13, 1.8.4.14
   Reduced thioredoxin + L Methionine S oxide → H2O + L-Methionine + Oxidized thioredoxin  (cytosol)
   Genes: KRM70937_1

Subsystem: Amino acids and related molecules